Pathway: Ribosome - Levilactobacillus brevis KB290
KEGG pathway lbk03010
Organism: Levilactobacillus brevis KB290 (Prokaryotes > Bacteria > Bacilli > Levilactobacillus)
Projected from a reference pathway through KEGG orthologs, so not all of it need apply to this organism.
Only part of this genome's gene assignments is listed here.
Class: Genetic Information Processing > Translation

Genes
- LVISKB_1622: 50S ribosomal protein L16 [K02878]
- LVISKB_1629: 50S ribosomal protein L3 [K02906]
- LVISKB_1612: 50S ribosomal protein L30 [K02907]
- LVISKB_1203: 40S ribosomal protein S1 [K02945]
- LVISKB_0372: 30S ribosomal protein S14 [K02954]
- LVISKB_1027: 30S ribosomal protein S16 [K02959]
- LVISKB_1625: 30S ribosomal protein S19 [K02965]
- LVISKB_1292: 30S ribosomal protein S2 [K02967]
- LVISKB_1623: 30S ribosomal protein S3 [K02982]
- LVISKB_0810: 30S ribosomal protein S4 [K02986]
- LVISKB_1616: 30S ribosomal protein S8 [K02994]
- LVISKB_1598: 30S ribosomal protein S9 [K02996]
